BC03LN_50 (blhansen/GEM_method_review), a genome-scale metabolic model of an organism or community that the file does not name: subsystems with one or two reactions
The model file names no subsystems; reactions are grouped by the subsystem or pathway that their identifiers have in BiGG, VMH, KEGG or MetaCyc, so a group may be only a fragment of its pathway.

1. 2-Hydroxybutyrate:NAD+ oxidoreductase, EC 1.1.1.27
   2-hydroxybutyric acid + NAD(1-) <=> 2-oxobutanoate + H+ + NADH(2-)  (cytoplasm)
   Genes: HGNC:21481 or HGNC:28335 or HGNC:30866 or (HGNC:6535 and HGNC:6541) or HGNC:6535 or HGNC:6541 or HGNC:6544
2. Acetoacetate decarboxylation (irreversible), mitochondrial, EC 4.1.1.4
   acetoacetate + H+ => Acetone + CO2  (mitochondrion)
Subsystem: Propanoate metabolism

1. N-acetylglucosamine kinase, EC 2.7.1.59
   aldehydo-N-acetyl-D-glucosamine + ATP(4-) => N-acetyl-D-glucosamine 6-phosphate(2-) + ADP(3-) + H+  (cytoplasm)
   Genes: HGNC:17174
Subsystem: Murein Recycling

1. phosphoacetylglucosamine mutase, EC 5.4.2.3
   N-acetyl-D-glucosamine 6-phosphate(2-) <=> 2-acetamido-2-deoxy-D-glucopyranose 1-phosphate  (cytoplasm)
   Genes: HGNC:8907
Subsystem: Aminosugars metabolism

1. Acetyl-CoA ACP transacylase, EC 2.3.1.-, 2.3.1.179, 2.3.1.180
   acyl-carrier protein + acetyl-CoA(4-) <=> acetyl-[acyl-carrier protein] + coenzyme A(4-)  (cytoplasm)
   Genes: HGNC:3594
2. Malonyl-CoA-ACP transacylase, EC 2.3.1.-, 2.3.1.0, 2.3.1.39
   acyl-carrier protein + H+ + malonyl-CoA(5-) <=> coenzyme A(4-) + carboxyacetyl-[acyl-carrier protein]  (cytoplasm)
   Genes: HGNC:3594
Subsystem: Membrane Lipid Metabolism

1. aldo-keto reductase family 1, member C4 (chlordecone reductase; 3-alpha hydroxysteroid dehydrogenase, type I; dihydrodiol dehydrogenase 4), EC 1.1.1.50
   H+ + NADH(2-) + 7alpha-hydroxy-5beta-cholestan-3-one => NAD(1-) + 5beta-cholestane-3alpha,7alpha-diol  (cytoplasm)
   Genes: HGNC:387
Subsystem: Bile Acid Biosynthesis

1. R group artificial flux (C16:1)
   FADH2(2-) [mitochondrion] + 4 H+ [mitochondrion] + (E)-hexadec-2-enoyl-CoA(4-) [cytoplasm] => fatty acyl-CoA [cytoplasm] + FAD [mitochondrion]
2. R group to palmitate conversion
   fatty acyl-CoA <=> 4 H+ + palmitoyl-CoA(4-)  (cytoplasm)
Subsystem: R Group Synthesis

1. (R)-3-Hydroxybutanoate:NAD+ oxidoreductase, EC 1.1.1.30
   (R)-3-hydroxybutyrate + NAD(1-) <=> acetoacetate + H+ + NADH(2-)  (mitochondrion)
   Genes: HGNC:1027
Subsystem: Butanoate metabolism

1. catalase A, peroxisomal, EC 1.11.1.21, 1.11.1.6
   2 hydrogen peroxide => 2 H2O + dioxygen  (peroxisome)
   Genes: HGNC:1516
Subsystem: Tyrosine, Tryptophan, and Phenylalanine Metabolism

1. CMP sialic acid synthase
   N-acetylneuraminate + CTP(4-) => CMP-N-acetyl-beta-neuraminate(2-) + diphosphate(3-)  (cytoplasm)
   Genes: HGNC:18290
Subsystem: Aminosugar metabolism

1. carnitine O-acetyltransferase, EC 2.3.1.7
   acetyl-CoA(4-) + (R)-carnitine <=> O-acetyl-L-carnitine + coenzyme A(4-)  (cytoplasm)
   Genes: HGNC:2342
Subsystem: Carnitine shuttle

1. cysteine oxidase, EC 1.13.11.20
   L-cysteine + dioxygen => 3-sulfino-L-alanine(1-) + 2 H+  (cytoplasm)
   Genes: HGNC:1795
Subsystem: Taurine and hypotaurine metabolism

1. dCMP deaminase, EC 3.5.4.12
   dCMP(2-) + H2O + H+ => dUMP(2-) + ammonium  (cytoplasm)
   Genes: HGNC:2710
Subsystem: Pyrimidine metabolism

1. phosphatidic acid phosphatase
   H2O + phosphatidate(2-) => diglyceride + phosphate  (cytoplasm)
   Genes: HGNC:9228 or HGNC:9229 or HGNC:9230
2. diacylglycerol acyltransferase
   fatty acyl-CoA + diglyceride => coenzyme A(4-) + 4 H+ + triglyceride  (cytoplasm)
   Genes: HGNC:16940 or HGNC:2843
Subsystem: Triacylglycerol Synthesis

1. fatty-acid--CoA ligase (hexadecenoate)
   ATP(4-) + coenzyme A(4-) + palmitoleate => AMP(2-) + (E)-hexadec-2-enoyl-CoA(4-) + diphosphate(3-)  (cytoplasm)
   Genes: HGNC:24174 or HGNC:3569
Subsystem: Fatty acid activation

1. formate dehydrogenase, EC 1.2.1.2
   formate + NAD(1-) => CO2 + NADH(2-)  (cytoplasm)
   Genes: HGNC:3978
Subsystem: Methane metabolism

1. glutamine synthetase, EC 6.3.1.2
   ATP(4-) + L-glutamate(1-) + ammonium => ADP(3-) + L-glutamine + H+ + phosphate  (cytoplasm)
   Genes: HGNC:21016 or HGNC:4341
2. 1-pyrroline-5-carboxylate dehydrogenase, mitochondrial, EC 1.2.1.88, 1.5.1.12
   1-pyrroline-5-carboxylate + 2 H2O + NAD(1-) => L-glutamate(1-) + H+ + NADH(2-)  (mitochondrion)
   Genes: HGNC:406
Subsystem: Glutamate metabolism

1. glycerate kinase, EC 2.7.1.165, 2.7.1.31
   ATP(4-) + D-glycerate => 2-phosphonato-D-glycerate(3-) + ADP(3-) + H+  (cytoplasm)
Subsystem: Glycine and Serine Metabolism

1. Glycolate dehydrogenase (NADP), EC 1.1.1.79
   glyoxylate + H+ + NADPH(4-) => glycolate + NADP(3-)  (cytoplasm)
   Genes: HGNC:4570
Subsystem: Glyoxylate Metabolism

1. glycine oxidase, perixosomal, EC 1.4.3.19, 1.4.3.3
   glycine + H2O + dioxygen => glyoxylate + hydrogen peroxide + ammonium  (peroxisome)
Subsystem: Glycine, serine and threonine metabolism

1. carboxylic acid dissociation
   CO2 + H2O <=> H+ + hydrogencarbonate  (cytoplasm)
   Genes: HGNC:1368 or HGNC:1371 or HGNC:1372 or HGNC:1373 or HGNC:1374 or HGNC:1375 or HGNC:1380 or HGNC:1381 or HGNC:1383 or HGNC:14914
Subsystem: Nitrogen metabolism

1. malate dehydrogenase, EC 1.1.1.299, 1.1.1.37
   (S)-malate(2-) + NAD(1-) <=> H+ + NADH(2-) + oxaloacetate(2-)  (cytoplasm)
   Genes: HGNC:17836 or HGNC:6970
2. malate dehydrogenase, mitochondrial, EC 1.1.1.299, 1.1.1.37
   (S)-malate(2-) + NAD(1-) <=> H+ + NADH(2-) + oxaloacetate(2-)  (mitochondrion)
   Genes: HGNC:6970 or HGNC:6971
Subsystem: Citric Acid Cycle

1. malic enzyme (NADP), EC 1.1.1.40
   (S)-malate(2-) + NADP(3-) => CO2 + NADPH(4-) + pyruvate  (cytoplasm)
   Genes: HGNC:6983
Subsystem: Anaplerotic Reactions

1. phenylalanine transaminase (m), EC 2.6.1.1, 2.6.1.5, 2.6.1.57
   2-oxoglutarate(2-) + L-phenylalanine <=> L-glutamate(1-) + keto-phenylpyruvate  (mitochondrion)
   Genes: HGNC:11573 or HGNC:4433
Subsystem: Phenylalanine metabolism

1. Peroxidase (multiple substrates), EC 1.11.1.21, 1.11.1.6, 1.11.1.7
   hydrogen peroxide + methanol => formaldehyde + 2 H2O  (cytoplasm)
   Genes: HGNC:16753 or HGNC:3423
Subsystem: Redox Metabolism

1. phosphoribosylpyrophosphate synthetase, EC 2.7.6.1
   ATP(4-) + alpha-D-ribofuranose 5-phosphate => AMP(2-) + H+ + 5-O-phosphonato-alpha-D-ribofuranosyl diphosphate(5-)  (cytoplasm)
   Genes: HGNC:9462 or HGNC:9463 or HGNC:9465
Subsystem: Histidine metabolism

1. Previtamin D3 formation
   cholesta-5,7-dien-3beta-ol <=> Previtamin D3  (cytoplasm)
2. Vitamin D3 formation
   Previtamin D3 <=> calciol  (cytoplasm)
Subsystem: Vitamin D

1. AMP:pyrophosphate phosphoribosyltransferase Purine metabolism EC:2.4.2.7, EC 2.4.2.8
   AMP(2-) + diphosphate(3-) <=> adenine + 5-O-phosphonato-alpha-D-ribofuranosyl diphosphate(5-)  (extracellular space)
   Genes: HGNC:626
2. xanthine:NAD+ oxidoreductase Purine metabolism EC:1.17.1.4
   H2O + NAD(1-) + 9H-xanthine => H+ + NADH(2-) + 7,9-dihydro-1H-purine-2,6,8(3H)-trione  (cytoplasm)
   Genes: HGNC:12805
Subsystem: Purine catabolism

1. 3alpha,7alpha-Dihydroxy-5beta-cholestane:NADP+ oxidoreductase (B-specific); 3alpha,7alpha-Dihydroxy-5beta-cholestane:NADP+ oxidoreductase Bile acid biosynthesis EC:1.1.1.50
   NADP(3-) + 5beta-cholestane-3alpha,7alpha-diol <=> H+ + NADPH(4-) + 7alpha-hydroxy-5beta-cholestan-3-one  (cytoplasm)
   Genes: HGNC:387
2. RE2638
   lithocholate + ATP(4-) + glycine <=> glycolithocholate + AMP(2-) + H+ + diphosphate(3-)  (cytoplasm)
   Genes: HGNC:932
Subsystem: Bile acid synthesis

1. RE0453
   dATP(4-) + dTDP(3-) <=> dADP(3-) + dTTP(4-)  (nucleus)
   Genes: HGNC:7849 or HGNC:7850
2. RE1530
   dGTP + 2'-deoxyuridine <=> dGDP(2-) + dUMP(2-) + H+  (cytoplasm)
Subsystem: Pyrimidine synthesis

1. RE2677
   N-acylsphingosine + UDP-D-galactose(2-) => N-acyl-beta-D-galactosylsphingosine + H+ + UDP(3-)  (cytoplasm)
2. RE2666
   N-acyl-beta-D-galactosylsphingosine + UDP-D-galactose(2-) => Digalactosylceramide + H+ + UDP(3-)  (cytoplasm)
Subsystem: Glycosphingolipid metabolism

1. RE3496
   PGH3 + H+ <=> prostaglandin E3  (nucleus)
   Genes: HGNC:16049
Subsystem: EICOSANOID METABOLISM

1. pyruvate peroxisomal transport via proton symport
   H+ [cytoplasm] + pyruvate [cytoplasm] <=> H+ [peroxisome] + pyruvate [peroxisome]
   Genes: HGNC:10922 or HGNC:10928
Subsystem: D-Alanine metabolism

1. Major Facilitator(MFS) TCDB:2.A.18.6.3
   L-aspartate(1-) [extracellular space] + sodium(1+) [extracellular space] => L-aspartate(1-) [cytoplasm] + sodium(1+) [cytoplasm]
Subsystem: Secondary transporters

1. uptake of torasemide into hepatocytes via OAT1
   2-oxoglutarate(2-) [cytoplasm] + sodium(1+) [extracellular space] + Torasemide [extracellular space] <=> 2-oxoglutarate(2-) [extracellular space] + sodium(1+) [cytoplasm] + Torasemide [cytoplasm]
   Genes: HGNC:10970
2. uptake of torasemide into enterocytes via diffusion
   Torasemide [extracellular space] <=> Torasemide [cytoplasm]
Subsystem: Drug metabolism